Pentose phosphate pathway in Staphylococcus aureus subsp aureus USA300 FPR3757
Subsystem of AGORA2 Staphylococcus aureus subsp aureus USA300 FPR3757, a genome-scale metabolic model of Staphylococcus aureus subsp aureus USA300 FPR3757, version 2.01. It holds 20 reactions and 22 genes.

1. Deoxyribokinase (DRBK), EC 2.7.1.15
   ATP + 2-deoxy-D-ribose -> 2-deoxy-D-ribose 5-phosphate(2-) + ADP + H+  (cytosol)
   Genes: g.1556.peg.2562
   Rhea 30874; KEGG R02750; MetaNetX MNXR97781

2. 2-Deoxy-D-ribose-5-phosphate acetaldehyde-lyase (DRPAr), EC 4.1.2.4
   2-deoxy-D-ribose 5-phosphate(2-) <-> Acetaldehyde + Glyceraldehyde 3-phosphate  (cytosol)
   Genes: g.1556.peg.1913 or g.1556.peg.1656
   MetaNetX MNXR50871

3. Transaldolase (TALA), EC 2.2.1.2
   Glyceraldehyde 3-phosphate + Sedoheptulose 7-phosphate <-> D-Erythrose 4-phosphate + D-Fructose 6-phosphate  (cytosol)
   Genes: 451515.3.1878_41.peg
   KEGG R01827; MetaNetX MNXR104715

4. Sedoheptulose 1,7-bisphosphate D-glyceraldehyde-3-phosphate-lyase (FBA3), EC 4.1.2.13
   Sedoheptulose 1,7-bisphosphate <-> Dihydroxyacetone phosphate + D-Erythrose 4-phosphate  (cytosol)
   Genes: g.1556.peg.1254 or g.1556.peg.1836
   MetaNetX MNXR2186

5. Transketolase (TKT2), EC 2.2.1.1
   D-Erythrose 4-phosphate + D-xylulose 5-phosphate(2-) <-> D-Fructose 6-phosphate + Glyceraldehyde 3-phosphate  (cytosol)
   Genes: 451515.3.1355_42.peg
   KEGG R01830; MetaNetX MNXR104869

6. Transketolase (TKT1), EC 2.2.1.1
   alpha-D-Ribose 5-phosphate + D-xylulose 5-phosphate(2-) <-> Glyceraldehyde 3-phosphate + Sedoheptulose 7-phosphate  (cytosol)
   Genes: 451515.3.1355_42.peg
   MetaNetX MNXR104868

7. ATPSedoheptulose 7-phosphate 1-phosphotransferase (PFK_3), EC 2.7.1.11
   ATP + Sedoheptulose 7-phosphate -> ADP + H+ + Sedoheptulose 1,7-bisphosphate  (cytosol)
   Genes: g.1556.peg.282 or (g.1556.peg.2302 or g.1556.peg.2236)
   MetaNetX MNXR4174

8. 2-Deoxy-D-Ribose 1-Phosphate 1, 5-Phosphomutase Ec:5.4.2.7 (r0570)
   2-Deoxy-D-ribose 1-phosphate <-> 2-deoxy-D-ribose 5-phosphate(2-)  (cytosol)
   Genes: g.1556.peg.1869
   MetaNetX MNXR4396

9. glucose 6-phosphate dehydrogenase (G6PDH2)
   D-Glucose 6-phosphate + NADP+ -> 6-phospho-D-glucono-1,5-lactone + H+ + NADPH  (cytosol)
   Genes: 451515.3.peg.1592

10. 6-Phosphogluconolactonase (PGL), EC 3.1.1.31
   6-phospho-D-glucono-1,5-lactone + H2O -> 6-Phospho-D-gluconate + H+  (cytosol)
   Genes: 451515.3.2028_32.peg
   Rhea 12559; KEGG R02035; MetaNetX MNXR102539

11. Phosphogluconate Dehydrogenase (GND), EC 1.1.1.351, 1.1.1.44
   6-Phospho-D-gluconate + NADP+ -> CO2 + NADPH + D-ribulose 5-phosphate(2-)  (cytosol)
   Genes: 451515.3.1597_18.peg
   Rhea 10119; KEGG R01528; MetaNetX MNXR100389

12. Ribulose 5-Phosphate 3-Epimerase (RPE), EC 5.1.3.1
   D-ribulose 5-phosphate(2-) <-> D-xylulose 5-phosphate(2-)  (cytosol)
   Genes: g.1556.peg.724
   KEGG R01529; MetaNetX MNXR104083

13. Ribose-5-Phosphate Isomerase (RPI), EC 5.3.1.6
   alpha-D-Ribose 5-phosphate <-> D-ribulose 5-phosphate(2-)  (cytosol)
   Genes: 451515.3.peg.2436
   MetaNetX MNXR104084

14. gluconokinase (GNK), EC 2.7.1.12
   ATP + D-gluconate -> 6-Phospho-D-gluconate + ADP + H+  (cytosol)
   Genes: g.1556.peg.1458 or g.1556.peg.1458
   Rhea 19436; KEGG R01737; MetaNetX MNXR100390

15. Phosphopentomutase (PPM), EC 5.4.2.-, 5.4.2.2, 5.4.2.7
   alpha-D-Ribose 1-phosphate <-> alpha-D-Ribose 5-phosphate  (cytosol)
   Genes: g.1556.peg.1869
   MetaNetX MNXR103115

16. Phosphoribosylpyrophosphate Synthetase (PRPPS), EC 2.7.6.1
   ATP + alpha-D-Ribose 5-phosphate <-> AMP + H+ + 5-Phospho-alpha-D-ribose 1-diphosphate  (cytosol)
   Genes: g.1556.peg.2488
   MetaNetX MNXR103215

17. Ribokinase (RBK), EC 2.7.1.15
   ATP + D-ribose -> ADP + H+ + alpha-D-Ribose 5-phosphate  (cytosol)
   Genes: g.1556.peg.2562
   MetaNetX MNXR103431

18. D-Ribulokinase (RBK_D), EC 2.7.1.47
   ATP + D-ribulose -> ADP + H+ + D-ribulose 5-phosphate(2-)  (cytosol)
   Genes: g.1556.peg.2150 or g.1556.peg.1081

19. L-ribulokinase (L-ribulose) (RBK_L1), EC 2.7.1.16
   ATP + L-Ribulose -> ADP + H+ + L-Ribulose 5-phosphate  (cytosol)
   Genes: g.1556.peg.2150
   MetaNetX MNXR5448

20. Xylitol Dehydrogenase (D-Xyulose-Forming) (XYLTD_Dr), EC 1.1.1.9
   NAD+ + xylitol <-> H+ + NADH + D-xylulose  (cytosol)
   Genes: g.1556.peg.2400 or g.1556.peg.2485
   MetaNetX MNXR84426